Biosynthesis of various plant secondary metabolites - Rickettsia prowazekii GvV257
KEGG pathway rpg00999
Organism: Rickettsia prowazekii GvV257 (Prokaryotes > Bacteria > Alphaproteobacteria > Rickettsia)
Projected from a reference pathway through KEGG orthologs, so not all of it need apply to this organism.
Class: Metabolism > Biosynthesis of other secondary metabolites

Reactions:
* L-Methionine => S-Adenosyl-L-methionine. Orthophosphate + Diphosphate + S-Adenosyl-L-methionine <=> ATP + L-Methionine + H2O (R00177, EC 2.5.1.6). Catalysed by S-adenosylmethionine synthetase: MA5_00845.
* cis-beta-D-Glucosyl-2-hydroxycinnamate => cis-2-Hydroxycinnamate. cis-beta-D-Glucosyl-2-hydroxycinnamate + H2O <=> cis-2-Hydroxycinnamate + D-Glucose (R04998, EC 3.2.1.21). Catalysed by beta-glucosidase: MA5_00465.
